One subsystem of KBase model GCF_000017045.1, a genome-scale metabolic model of Clostridium botulinum A str. Hall: 7 reactions and 3 genes.
The model file names no subsystems; reactions are grouped by the subsystem or pathway that their identifiers have in BiGG, VMH, KEGG or MetaCyc, so a group may be only a fragment of its pathway.

reaction | equation | compartment | EC | gene rule | PMID
3-(indol-3-yl)pyruvate carboxy-lyase [(2-indol-3-yl)acetaldehyde-forming] | H+ + Indolepyruvate -> CO2 + Indoleacetaldehyde | cytosol | 4.1.1.43, 4.1.1.74 | CLC_0299 | -
L-Kynurenine hydrolase | L-Alanine + H+ + Anthranilate -> H2O + L-Kynurenine | cytosol | 3.7.1.3 | - | -
N-Formyl-L-kynurenine amidohydrolase | Formate + H+ + L-Kynurenine -> H2O + N-Formylkynurenine | cytosol | 3.5.1.9 | - | -
L-tryptophan:oxygen 2,3-oxidoreductase (decyclizing) | N-Formylkynurenine -> O2 + L-Tryptophan | cytosol | 1.13.11.11, 1.13.11.52 | - | -
L-Tryptophan:oxygen 2-oxidoreductase(decarboxylating) | O2 + L-Tryptophan -> H2O + CO2 + Indole-3-acetamide | cytosol | 1.13.12.3 | CLC_1239 | -
Indole-3-acetamide amidohydrolase | H2O + Indole-3-acetamide -> NH3 + Indoleacetate | cytosol | 3.5.1.4 | CLC_1763 | -
L-Tryptophan decarboxy-lyase | L-Tryptophan + H+ -> CO2 + Tryptamine | cytosol | 4.1.1.105, 4.1.1.28 | CLC_0299 | -

Genes: CLC_1239, CLC_0299, CLC_1763

Subsystem: Tryptophan metabolism